One subsystem of AGORA 1.03 Clostridium methoxybenzovorans SR3, a genome-scale metabolic model of Clostridium methoxybenzovorans SR3: 68 reactions and 67 genes.

1. 2,3-Cyclic UMP 3-nucleotidohydrolase
   2,3-cyclic UMP(1-) + H2O => 3-UMP(2-) + H+  (cytosol)
   Genes: g.209093.CDS.829

2. 2,3-Cyclic CMP 3-nucleotidohydrolase
   2,3-Cyclic CMP + H2O => 3-cmp + H+  (cytosol)
   Genes: g.209093.CDS.829

3. 2,3-Cyclic AMP 3-nucleotidohydrolase
   2,3-Cyclic AMP + H2O => 3-AMP(2-) + H+  (cytosol)
   Genes: g.209093.CDS.829

4. 2,3-Cyclic GMP 3-nucleotidohydrolase
   2,3-Cyclic GMP + H2O => 3-GMP + H+  (cytosol)
   Genes: g.209093.CDS.829

5. deoxycytidine kinase
   ATP + Deoxycytidine <=> ADP + dCMP + H+  (cytosol)

6. Cytidylate Kinase (dCMP), EC 2.7.4.13, 2.7.4.14, 2.7.4.25
   ATP + dCMP <=> ADP + dCDP  (cytosol)
   Genes: g.209093.CDS.4528 or g.209093.CDS.6343 or g.209093.CDS.2159 or g.209093.CDS.462 or g.209093.CDS.4346 or g.209093.CDS.3060

7. Nucleoside-Diphosphate Kinase (ATP:dCDP), EC 2.7.4.6
   ATP + dCDP <=> ADP + dCTP  (cytosol)

8. dCTP deaminase, EC 3.5.4.13
   dCTP + H2O + H+ => dUTP + Ammonium  (cytosol)
   Genes: g.209093.CDS.2671

9. Nucleoside-Diphosphate Kinase (ATP:dUDP), EC 2.7.4.6
   ATP + dUDP <=> ADP + dUTP  (cytosol)

10. Adenylate Kinase, EC 2.7.4.3
   AMP + ATP <=> 2 ADP  (cytosol)
   Genes: g.209093.CDS.6506

11. Adenylate Cyclase, EC 4.6.1.1
   ATP => 3,5-cyclic AMP(1-) + Diphosphate  (cytosol)
   Genes: g.209093.CDS.3732 or g.209093.CDS.3732

12. ADPribose Diphosphatase, EC 3.6.1.13
   ADPribose + H2O => AMP + 2 H+ + alpha-D-Ribose 5-phosphate  (cytosol)
   Genes: g.209093.CDS.6306 or g.209093.CDS.6171 or g.209093.CDS.1454

13. Adenylosuccinate Synthase, EC 6.3.4.4
   L-aspartate(1-) + GTP + IMP => N6-(1,2-Dicarboxyethyl)-AMP + GDP + 2 H+ + phosphate  (cytosol)
   Genes: g.209093.CDS.5209

14. 3, 5-Bisphosphate Nucleotidase, EC 3.1.3.7, 3.1.3.97
   H2O + adenosine 3,5-bismonophosphate(4-) => AMP + phosphate  (cytosol)
   Genes: unknown gene

15. ATPcytidine 5-Phosphotransferase, EC 2.7.1.213, 2.7.1.48
   ATP + Cytidine => ADP + CMP + H+  (cytosol)
   Genes: g.209093.CDS.3745 or g.209093.CDS.3932

16. cytidine kinase (GTP), EC 2.7.1.213, 2.7.1.48
   Cytidine + GTP => CMP + GDP + H+  (cytosol)
   Genes: g.209093.CDS.3745 or g.209093.CDS.3932

17. Cytidylate Kinase (CMP), EC 2.7.4.14, 2.7.4.25
   ATP + CMP <=> ADP + CDP  (cytosol)
   Genes: g.209093.CDS.6343 or g.209093.CDS.4528 or g.209093.CDS.2159 or g.209093.CDS.462 or g.209093.CDS.4346 or g.209093.CDS.3060

18. Nucleoside-Diphosphate Kinase (ATP:CDP), EC 2.7.4.6
   ATP + CDP <=> ADP + CTP  (cytosol)

19. dCTP deaminase, EC 3.5.4.13
   CTP + H2O + H+ => Ammonium + UTP  (cytosol)
   Genes: g.209093.CDS.2671

20. CTP Synthase (NH3), EC 6.3.4.2
   ATP + Ammonium + UTP => ADP + CTP + 2 H+ + phosphate  (cytosol)
   Genes: g.209093.CDS.674 or g.209093.CDS.1382

21. ribonucleoside-triphosphate reductase (CTP), EC 1.17.4.2
   CTP + Reduced thioredoxin => dCTP + H2O + Oxidized thioredoxin  (cytosol)
   Genes: g.209093.CDS.2342 or g.209093.CDS.4984 or g.209093.CDS.2910 or g.209093.CDS.2191 or g.209093.CDS.2862

22. UTPcytidine 5-phosphotransferase
   Cytidine + UTP => CMP + H+ + UDP  (cytosol)
   Genes: g.209093.CDS.3745 or g.209093.CDS.3932

23. Nucleoside-Diphosphate Kinase (ATP:UDP), EC 2.7.4.6
   ATP + UDP <=> ADP + UTP  (cytosol)

24. ribonucleoside-triphosphate reductase (UTP), EC 1.17.4.2
   Reduced thioredoxin + UTP => dUTP + H2O + Oxidized thioredoxin  (cytosol)
   Genes: g.209093.CDS.2342 or g.209093.CDS.2191 or g.209093.CDS.2910 or g.209093.CDS.4984 or g.209093.CDS.2862

25. Ribonucleoside-Diphosphate Reductase (CDP), EC 1.17.4.1
   CDP + Reduced thioredoxin => dCDP + H2O + Oxidized thioredoxin  (cytosol)
   Genes: g.209093.CDS.5741 or g.209093.CDS.5847

26. Deoxyuridine Kinase (ATP:Deoxyuridine), EC 2.7.1.145, 2.7.1.21
   ATP + Deoxyuridine => ADP + dUMP + H+  (cytosol)
   Genes: g.209093.CDS.2251

27. Thymidylate Synthase, EC 2.1.1.45
   dUMP + 5,10-Methylenetetrahydrofolate => 7,8-Dihydrofolate + dTMP  (cytosol)
   Genes: unknown gene

28. DTMP Kinase, EC 2.7.4.12, 2.7.4.13, 2.7.4.9
   ATP + dTMP => ADP + dTDP  (cytosol)
   Genes: g.209093.CDS.6633 or g.209093.CDS.6752

29. Nucleoside-Diphosphate Kinase (ATP:dTDP), EC 2.7.4.6
   ATP + dTDP <=> ADP + dTTP  (cytosol)

30. ATP:dUMP Phosphotransferase
   ATP + dUMP <=> ADP + dUDP  (cytosol)
   Genes: g.209093.CDS.3326 or (g.209093.CDS.5970 or g.209093.CDS.3005)

31. Deoxyuridine Phosphorylase, EC 2.4.2.1, 2.4.2.2, 2.4.2.3
   Deoxyuridine + phosphate <=> 2-Deoxy-D-ribose 1-phosphate + uracil  (cytosol)
   Genes: (g.209093.CDS.1668 or g.209093.CDS.2988) or g.209093.CDS.4623

32. IMP Dehydrogenase, EC 1.1.1.205
   H2O + IMP + NAD+ => H+ + NADH + Xanthosine 5-phosphate  (cytosol)
   Genes: g.209093.CDS.4271 or g.209093.CDS.2065

33. GMP Synthase, EC 6.3.5.2
   ATP + L-glutamine + H2O + Xanthosine 5-phosphate => AMP + L-glutamate(1-) + GMP + 2 H+ + Diphosphate  (cytosol)
   Genes: g.209093.CDS.317

34. Guanylate Kinase (GMP:ATP), EC 2.7.4.8
   ATP + GMP <=> ADP + GDP  (cytosol)
   Genes: (g.209093.CDS.3005 or g.209093.CDS.5970) or (g.209093.CDS.3005 or g.209093.CDS.5970)

35. guanylate kinase (GMPdATP), EC 2.7.4.8
   dATP + GMP <=> dADP + GDP  (cytosol)
   Genes: g.209093.CDS.3005 or g.209093.CDS.5970

36. Nucleoside-Diphosphate Kinase (ATP:dADP), EC 2.7.4.6
   ATP + dADP <=> ADP + dATP  (cytosol)

37. ATP:AMP Phosphotransferase Ec:2.7.4.11
   ATP + dAMP(2-) <=> ADP + dADP  (cytosol)
   Genes: g.209093.CDS.6506

38. 5-Nucleotidase (GMP), EC 3.1.3.5
   GMP + H2O => Guanosine + phosphate  (cytosol)
   Genes: g.209093.CDS.1031

39. Guanosine ribohydrolase, EC 3.2.2.1, 3.2.2.8
   Guanosine + H2O => Guanine + D-ribose  (cytosol)
   Genes: g.209093.CDS.1003 or g.209093.CDS.4262 or g.209093.CDS.6594

40. Guanosine Aminohydrolase, EC 3.5.4.15
   Guanosine + H2O + H+ <=> Ammonium + xanthosine  (cytosol)
   Genes: g.209093.CDS.3801

41. Purine-Nucleoside Phosphorylase (Xanthosine), EC 2.4.2.-, 2.4.2.1
   phosphate + xanthosine <=> alpha-D-Ribose 1-phosphate + Xanthine  (cytosol)
   Genes: g.209093.CDS.1668 or g.209093.CDS.2988

42. Purine-Nucleoside Phosphorylase (Adenosine), EC 2.4.2.1
   Adenosine + phosphate <=> Adenine + alpha-D-Ribose 1-phosphate  (cytosol)
   Genes: g.209093.CDS.1668 or g.209093.CDS.2988

43. adenine deaminase, EC 3.5.4.2
   Adenine + H2O + H+ => Hypoxanthine + Ammonium  (cytosol)
   Genes: g.209093.CDS.1790 or g.209093.CDS.18

44. hypoxanthine dehydrogenase, EC 1.17.1.4
   H2O + Hypoxanthine + NAD+ => H+ + NADH + Xanthine  (cytosol)
   Genes: (g.209093.CDS.2367 or g.209093.CDS.2088 or g.209093.CDS.5603 or g.209093.CDS.5258 or g.209093.CDS.5908 or g.209093.CDS.2470 or g.209093.CDS.4084 or g.209093.CDS.3137 or g.209093.CDS.4850) or (g.209093.CDS.2730 or g.209093.CDS.3159 or g.209093.CDS.5319 or g.209093.CDS.4401) or (g.209093.CDS.5698 or g.209093.CDS.5076 or g.209093.CDS.5312 or g.209093.CDS.4239 or g.209093.CDS.2608)

45. Xanthosine hydrolase, EC 3.2.2.1
   H2O + xanthosine => D-ribose + Xanthine  (cytosol)
   Genes: g.209093.CDS.1003 or g.209093.CDS.4262 or g.209093.CDS.6594

46. 5-Nucleotidase (XMP), EC 3.1.3.5
   H2O + Xanthosine 5-phosphate => phosphate + xanthosine  (cytosol)
   Genes: g.209093.CDS.1031

47. Inosine hydrolase, EC 3.2.2.1, 3.2.2.2, 3.2.2.8
   H2O + Inosine => Hypoxanthine + D-ribose  (cytosol)
   Genes: g.209093.CDS.4262 or g.209093.CDS.1003 or g.209093.CDS.6594

48. Nucleoside-Diphosphate Kinase (ATP:GDP), EC 2.7.4.6
   ATP + GDP <=> ADP + GTP  (cytosol)

49. 5-Nucleotidase (dAMP), EC 3.1.3.5, 3.1.3.89
   dAMP(2-) + H2O => 2-deoxyadenosine + phosphate  (cytosol)
   Genes: g.209093.CDS.1031

50. Deoxyadenosine Deaminase, EC 3.5.4.4
   2-deoxyadenosine + H2O + H+ => Deoxyinosine + Ammonium  (cytosol)
   Genes: g.209093.CDS.1446

51. 5-Nucleotidase (AMP), EC 3.1.3.5
   AMP + H2O => Adenosine + phosphate  (cytosol)
   Genes: g.209093.CDS.1031

52. Adenosine Kinase, EC 2.7.1.20, 2.7.1.74
   Adenosine + ATP => ADP + AMP + H+  (cytosol)
   Genes: g.209093.CDS.3225

53. Ribonucleoside-Diphosphate Reductase (ADP), EC 1.17.4.1
   ADP + Reduced thioredoxin => dADP + H2O + Oxidized thioredoxin  (cytosol)
   Genes: g.209093.CDS.5741 or g.209093.CDS.5847

54. Ribonucleoside-Diphosphate Reductase (GDP), EC 1.17.4.1
   GDP + Reduced thioredoxin => dGDP + H2O + Oxidized thioredoxin  (cytosol)
   Genes: g.209093.CDS.5741 or g.209093.CDS.5847

55. Deoxyguanylate Kinase (dGMP:ATP), EC 2.7.4.12, 2.7.4.13, 2.7.4.8
   ATP + dGMP <=> ADP + dGDP  (cytosol)
   Genes: (g.209093.CDS.5970 or g.209093.CDS.3005) or (g.209093.CDS.5970 or g.209093.CDS.3005)

56. Nucleoside-Diphosphate Kinase (ATP:dGDP), EC 2.7.4.6
   ATP + dGDP <=> ADP + dGTP  (cytosol)

57. Nucleoside triphosphate tripolyhydrolase, EC 3.1.5.1
   dGTP + H2O => Deoxyguanosine + triphosphate(5-)  (cytosol)
   Genes: g.209093.CDS.3406

58. ATP:Deoxyguanosine 5-Phosphotransferase
   ATP + Deoxyguanosine => ADP + dGMP + H+  (cytosol)

59. 5-Nucleotidase (dGMP), EC 3.1.3.5, 3.1.3.89
   dGMP + H2O => Deoxyguanosine + phosphate  (cytosol)
   Genes: g.209093.CDS.1031

60. adenylate kinase (Inorganic triphosphate), EC 2.7.4.3
   AMP + triphosphate(5-) <=> ADP + Diphosphate  (cytosol)
   Genes: g.209093.CDS.6506

61. Ribonucleoside-Diphosphate Reductase (UDP), EC 1.17.4.1
   Reduced thioredoxin + UDP => dUDP + H2O + Oxidized thioredoxin  (cytosol)
   Genes: g.209093.CDS.5741 or g.209093.CDS.5847

62. ribonucleoside-triphosphate reductase (ATP), EC 1.17.4.2
   ATP + Reduced thioredoxin => dATP + H2O + Oxidized thioredoxin  (cytosol)
   Genes: g.209093.CDS.2862 or g.209093.CDS.2342 or g.209093.CDS.2191 or g.209093.CDS.2910 or g.209093.CDS.4984

63. ribonucleoside-triphosphate reductase (GTP), EC 1.17.4.2
   GTP + Reduced thioredoxin => dGTP + H2O + Oxidized thioredoxin  (cytosol)
   Genes: g.209093.CDS.2342 or g.209093.CDS.4984 or g.209093.CDS.2910 or g.209093.CDS.2191 or g.209093.CDS.2862

64. Sulfate Adenylyltransferase, EC 2.7.7.4
   ATP + H+ + sulfate => 5-adenylyl sulfate(2-) + Diphosphate  (cytosol)
   Genes: g.209093.CDS.5695 or g.209093.CDS.5804

65. Thymidine Kinase (ATP:Thymidine), EC 2.7.1.145, 2.7.1.21
   ATP + Thymidine => ADP + dTMP + H+  (cytosol)
   Genes: g.209093.CDS.2251

66. UMP Kinase, EC 2.7.4.14, 2.7.4.22, 2.7.4.4
   ATP + UMP <=> ADP + UDP  (cytosol)
   Genes: g.209093.CDS.3326 or g.209093.CDS.6506 or (g.209093.CDS.3005 or g.209093.CDS.5970)

67. ITPcytidine 5-phosphotransferase
   Cytidine + ITP(3-) => CMP + H+ + IDP(3-)  (cytosol)
   Genes: g.209093.CDS.462 or g.209093.CDS.2159 or g.209093.CDS.6343 or g.209093.CDS.4528 or g.209093.CDS.4346 or g.209093.CDS.3060

68. Nucleoside-Diphosphate Kinase (ATP:IDP), EC 2.7.4.6
   ATP + IDP(3-) <=> ADP + ITP(3-)  (cytosol)

Genes: g.209093.CDS.829, g.209093.CDS.1790, g.209093.CDS.18, g.209093.CDS.6506, g.209093.CDS.3732, g.209093.CDS.3225, g.209093.CDS.6306, g.209093.CDS.6171, g.209093.CDS.1454, g.209093.CDS.5209, g.209093.CDS.674, g.209093.CDS.1382, g.209093.CDS.3745, g.209093.CDS.3932, g.209093.CDS.462, g.209093.CDS.2159, g.209093.CDS.6343, g.209093.CDS.4528, g.209093.CDS.4346, g.209093.CDS.3060, g.209093.CDS.1446, g.209093.CDS.2671, g.209093.CDS.5970, g.209093.CDS.3005, g.209093.CDS.6633, g.209093.CDS.6752, g.209093.CDS.2251, g.209093.CDS.1668, g.209093.CDS.2988, g.209093.CDS.4623, g.209093.CDS.317, g.209093.CDS.1003, g.209093.CDS.4262, g.209093.CDS.6594, g.209093.CDS.2367, g.209093.CDS.2088, g.209093.CDS.5603, g.209093.CDS.5258, g.209093.CDS.5908, g.209093.CDS.2470, g.209093.CDS.4084, g.209093.CDS.3137, g.209093.CDS.4850, g.209093.CDS.2730, g.209093.CDS.3159, g.209093.CDS.5319, g.209093.CDS.4401, g.209093.CDS.5698, g.209093.CDS.5076, g.209093.CDS.5312, g.209093.CDS.4239, g.209093.CDS.2608, g.209093.CDS.4271, g.209093.CDS.2065, g.209093.CDS.1031, g.209093.CDS.3406, g.209093.CDS.5741, g.209093.CDS.5847, g.209093.CDS.2862, g.209093.CDS.2342, g.209093.CDS.2191, g.209093.CDS.2910, g.209093.CDS.4984, g.209093.CDS.5695, g.209093.CDS.5804, g.209093.CDS.3326, g.209093.CDS.3801

Subsystem: Nucleotide interconversion